# Taurine and hypotaurine metabolism - Campylobacter jejuni subsp. jejuni 00-2538
KEGG pathway cjeu00430
Organism: Campylobacter jejuni subsp. jejuni 00-2538 (Prokaryotes > Bacteria > Campylobacterota > Campylobacter)
The steps and any description are KEGG's general ones. This genome's genes are matched to them by orthology.
Class: Metabolism > Metabolism of other amino acids

Phosphate acetyltransferase-acetate kinase pathway, acetyl-CoA => acetate (module M00579, complete in this genome):
(1) Acetyl-CoA <=> Acetyl phosphate. Acetyl-CoA + Orthophosphate <=> CoA + Acetyl phosphate (R00230, EC 2.3.1.8). Catalysed by phosphate acetyltransferase: N565_00716.
(2) Acetyl phosphate <=> Acetate. ATP + Acetate <=> ADP + Acetyl phosphate (R00315, EC 2.7.2.1). Catalysed by acetate kinase: N565_00717.

Modules complete in this genome:
* Phosphate acetyltransferase-acetate kinase pathway, acetyl-CoA => acetate (M00579)
